A KEGG organism pathway
Organism: Streptomyces noursei ATCC 11455 (Prokaryotes > Bacteria > Actinomycetota > Streptomyces)
The steps and any description are KEGG's general ones. This genome's genes are matched to them by orthology.

[Reaction sequence 1 (genes listed for only part of it)]
Step 1: GTP => Formamidopyrimidine nucleoside triphosphate. GTP + H2O <=> Formamidopyrimidine nucleoside triphosphate (R00428, EC 3.5.4.16). Catalysed by GTP cyclohydrolase IA: folE (SNOUR_19085).
Step 2: Formamidopyrimidine nucleoside triphosphate => 2,5-Diaminopyrimidine nucleoside triphosphate. Formamidopyrimidine nucleoside triphosphate + H2O <=> 2,5-Diaminopyrimidine nucleoside triphosphate + Formate (R05046, EC 3.5.4.16). Catalysed by GTP cyclohydrolase IA: folE.
Step 3: 2,5-Diaminopyrimidine nucleoside triphosphate <=> 2,5-Diamino-6-(5'-triphosphoryl-3',4'-trihydroxy-2'-oxopentyl)-amino-4-oxopyrimidine (R05048, EC 3.5.4.16). Catalysed by GTP cyclohydrolase IA: folE.
Step 4: 2,5-Diamino-6-(5'-triphosphoryl-3',4'-trihydroxy-2'-oxopentyl)-amino-4-oxopyrimidine => 7,8-Dihydroneopterin 3'-triphosphate. 7,8-Dihydroneopterin 3'-triphosphate + H2O <=> 2,5-Diamino-6-(5'-triphosphoryl-3',4'-trihydroxy-2'-oxopentyl)-amino-4-oxopyrimidine (R04639, EC 3.5.4.16). Catalysed by GTP cyclohydrolase IA: folE.
Step 5: 7,8-Dihydroneopterin 3'-triphosphate => Dihydroneopterin phosphate. Reaction R04638. No gene is listed for this step.
Step 6: Dihydroneopterin phosphate => 7,8-Dihydroneopterin. Reaction R04621. No gene is listed for this step.
  Alternative to steps 5-6: 7,8-Dihydroneopterin 3'-triphosphate => 7,8-Dihydroneopterin. 7,8-Dihydroneopterin 3'-triphosphate + 3 H2O <=> 7,8-Dihydroneopterin + 3 Orthophosphate (R04620, EC 3.1.3.1). Catalysed by alkaline phosphatase: strK (SNOUR_04075); alkaline phosphatase D: SNOUR_06125.
Step 7: 7,8-Dihydroneopterin => 6-(Hydroxymethyl)-7,8-dihydropterin. 7,8-Dihydroneopterin <=> Glycolaldehyde + 6-(Hydroxymethyl)-7,8-dihydropterin (R03504, EC 4.1.2.25). Catalysed by 7,8-dihydroneopterin aldolase/epimerase/oxygenase: folB (SNOUR_19060).
Step 8: 6-(Hydroxymethyl)-7,8-dihydropterin => 6-Hydroxymethyl-7,8-dihydropterin diphosphate. ATP + 6-(Hydroxymethyl)-7,8-dihydropterin <=> AMP + 6-Hydroxymethyl-7,8-dihydropterin diphosphate (R03503, EC 2.7.6.3). Catalysed by 2-amino-4-hydroxy-6-hydroxymethyldihydropteridine diphosphokinase: SNOUR_19055.
Step 9: From the product of step 7: 6-(Hydroxymethyl)-7,8-dihydropterin => Dihydropteroate. 6-(Hydroxymethyl)-7,8-dihydropterin + 4-Aminobenzoate <=> Dihydropteroate + H2O (R03066, EC 2.5.1.15). Catalysed by dihydropteroate synthase: SNOUR_15780, SNOUR_19070.
Step 10: From the product of step 8: 6-Hydroxymethyl-7,8-dihydropterin diphosphate => Dihydropteroate. 6-Hydroxymethyl-7,8-dihydropterin diphosphate + 4-Aminobenzoate <=> Diphosphate + Dihydropteroate (R03067, EC 2.5.1.15). Catalysed by dihydropteroate synthase: SNOUR_15780, SNOUR_19070.
Step 11: Dihydropteroate => Dihydrofolate. ATP + Dihydropteroate + L-Glutamate <=> ADP + Orthophosphate + Dihydrofolate (R02237, EC 6.3.2.12, 6.3.2.17). Catalysed by dihydrofolate synthase / folylpolyglutamate synthase: SNOUR_27275, SNOUR_37305.
Step 12: Dihydrofolate <=> Tetrahydrofolate. Tetrahydrofolate + NAD+ <=> Dihydrofolate + NADH + H+ (R00936, EC 1.5.1.3). Catalysed by dihydrofolate reductase: SNOUR_39300. Alternatively: Tetrahydrofolate + NADP+ <=> Dihydrofolate + NADPH + H+ (R00939, EC 1.5.1.3). Catalysed by dihydrofolate reductase: SNOUR_39300.

[Reaction sequence 2 (genes listed for only part of it)]
Step 1: GTP => (8S)-3',8-Cyclo-7,8-dihydroguanosine 5'-triphosphate. GTP + S-Adenosyl-L-methionine + Reduced acceptor <=> (8S)-3',8-Cyclo-7,8-dihydroguanosine 5'-triphosphate + 5'-Deoxyadenosine + L-Methionine + Acceptor (R09394, EC 4.1.99.22). Catalysed by GTP 3',8-cyclase: SNOUR_27810, moaA (SNOUR_31150).
Step 2: (8S)-3',8-Cyclo-7,8-dihydroguanosine 5'-triphosphate => Precursor Z. (8S)-3',8-Cyclo-7,8-dihydroguanosine 5'-triphosphate + H2O <=> Precursor Z + Diphosphate (R11372, EC 4.6.1.17). Catalysed by cyclic pyranopterin monophosphate synthase: moaC (SNOUR_24425).
Step 3: Precursor Z => Molybdopterin. Precursor Z + 2 Thiocarboxy-[sulfur-carrier protein] <=> Molybdopterin + 2 Sulfur-carrier protein (R09395, EC 2.8.1.12). Catalysed by molybdopterin synthase catalytic subunit: SNOUR_15485.
Step 4: Molybdopterin => Adenylated molybdopterin. Reaction R09726. No gene is listed for this step.
Step 5: Adenylated molybdopterin => Molybdoenzyme molybdenum cofactor. Adenylated molybdopterin + Molybdate <=> Molybdoenzyme molybdenum cofactor + AMP + H2O (R09735, EC 2.10.1.1). Catalysed by molybdopterin molybdotransferase: SNOUR_21535, SNOUR_24420.

[Further reactions]
  GTP => 2,5-Diamino-6-(5-phospho-D-ribosylamino)pyrimidin-4(3H)-one. GTP + 4 H2O <=> Formate + 2,5-Diamino-6-(5-phospho-D-ribosylamino)pyrimidin-4(3H)-one + 2 Orthophosphate (R00425, EC 3.5.4.25). Catalysed by GTP cyclohydrolase II: ribA (SNOUR_35095); 3,4-dihydroxy 2-butanone 4-phosphate synthase / GTP cyclohydrolase II: ribBA (SNOUR_33235).
  7,8-Dihydroneopterin => 7,8-Dihydroxanthopterin. 7,8-Dihydroneopterin + Oxygen <=> 7,8-Dihydroxanthopterin + Formate + Glycolaldehyde (R11037, EC 1.13.11.81). Catalysed by 7,8-dihydroneopterin aldolase/epimerase/oxygenase: folB.
  7,8-Dihydroneopterin <=> 7,8-Dihydromonapterin (R11073, EC 5.1.99.8). Catalysed by 7,8-dihydroneopterin aldolase/epimerase/oxygenase: folB.
  Dihydrofolate <=> Folate. Dihydrofolate + NAD+ <=> Folate + NADH + H+ (R02235, EC 1.5.1.3). Catalysed by dihydrofolate reductase: SNOUR_39300.
  Folate => Tetrahydrofolate. Tetrahydrofolate + 2 NAD+ <=> Folate + 2 NADH + 2 H+ (R00937, EC 1.5.1.3). Catalysed by dihydrofolate reductase: SNOUR_39300.
  Tetrahydrofolate <=> THF-L-glutamate. ATP + Tetrahydrofolate + L-Glutamate <=> ADP + Orthophosphate + THF-L-glutamate (R00942, EC 6.3.2.17). Catalysed by dihydrofolate synthase / folylpolyglutamate synthase: SNOUR_27275, SNOUR_37305.
  Folate => Tetrahydrofolate. Tetrahydrofolate + 2 NADP+ <=> Folate + 2 NADPH + 2 H+ (R00940, EC 1.5.1.3). Catalysed by dihydrofolate reductase: SNOUR_39300.
  Dihydrofolate <=> Folate. Dihydrofolate + NADP+ <=> Folate + NADPH + H+ (R02236, EC 1.5.1.3). Catalysed by dihydrofolate reductase: SNOUR_39300.
  Tetrahydrobiopterin => 4a-Hydroxytetrahydrobiopterin. L-Phenylalanine + Tetrahydrobiopterin + Oxygen <=> L-Tyrosine + 4a-Hydroxytetrahydrobiopterin (R07211, EC 1.14.16.1). Catalysed by phenylalanine-4-hydroxylase: SNOUR_06980, SNOUR_36345.
  4a-Hydroxytetrahydrobiopterin => Dihydrobiopterin. 4a-Hydroxytetrahydrobiopterin <=> Dihydrobiopterin + H2O (R04734, EC 4.2.1.96). Catalysed by 4a-hydroxytetrahydrobiopterin dehydratase: SNOUR_10530.
  7,8-Dihydrobiopterin => Tetrahydrobiopterin. Tetrahydrobiopterin + NADP+ <=> 7,8-Dihydrobiopterin + NADPH + H+ (R11765, EC 1.5.1.3). Catalysed by dihydrofolate reductase: SNOUR_39300.
  Chorismate => 4-Amino-4-deoxychorismate. Chorismate + L-Glutamine <=> 4-Amino-4-deoxychorismate + L-Glutamate (R01716, EC 2.6.1.85). Catalysed by para-aminobenzoate synthetase component II: trpG (SNOUR_21345); para-aminobenzoate synthetase component I: SNOUR_32720; para-aminobenzoate synthetase: pab (SNOUR_23970).
  THF-polyglutamate <=> THF-polyglutamate. ATP + THF-polyglutamate(n) + L-Glutamate <=> ADP + Orthophosphate + THF-polyglutamate(n+1) (R04241, EC 6.3.2.17). Catalysed by dihydrofolate synthase / folylpolyglutamate synthase: SNOUR_27275, SNOUR_37305.

[Compounds on the reference map, across all species]
GTP; Tetrahydrofolate; 5-Phospho-alpha-D-ribose 1-diphosphate; 4-Hydroxybenzoate; Chorismate; Glycolaldehyde; Dihydrobiopterin; Tetrahydrobiopterin; Dihydrofolate; Folate; 4-Aminobenzoate; Sepiapterin; Dihydropteroate; 5,6,7,8-Tetrahydromethanopterin; 6-(Hydroxymethyl)-7,8-dihydropterin; 2,5-Diamino-6-(5-phospho-D-ribosylamino)pyrimidin-4(3H)-one; Pyrimidodiazepine; 7,8-Dihydrobiopterin; THF-polyglutamate; 6-Pyruvoyltetrahydropterin; 6-Lactoyl-5,6,7,8-tetrahydropterin; 6-Hydroxymethyl-7,8-dihydropterin diphosphate; 7,8-Dihydroneopterin; 7,8-Dihydroneopterin 3'-triphosphate; Formamidopyrimidine nucleoside triphosphate; 2,5-Diaminopyrimidine nucleoside triphosphate; Molybdopterin; Dihydroneopterin phosphate; Neopterin; 7,8-Dihydromethanopterin; 2,5-Diamino-6-(5'-triphosphoryl-3',4'-trihydroxy-2'-oxopentyl)-amino-4-oxopyrimidine; Biopterin; THF-L-glutamate; 4-Amino-4-deoxychorismate; 4a-Hydroxytetrahydrobiopterin; 7-Cyano-7-carbaguanine; 7-Aminomethyl-7-carbaguanine; Molybdoenzyme molybdenum cofactor; Precursor Z; Tetrahydrosarcinapterin; Adenylated molybdopterin; Guanylyl molybdenum cofactor; 6-Carboxy-5,6,7,8-tetrahydropterin; 7-Carboxy-7-carbaguanine; L-threo-Tetrahydrobiopterin; 4-(beta-D-Ribofuranosyl)aniline 5'-phosphate; N-[(7,8-Dihydropterin-6-yl)methyl]-4-(beta-D-ribofuranosyl)aniline 5'-phosphate; 7,8-Dihydroneopterin 2'-phosphate; 7,8-Dihydroneopterin 2',3'-cyclic phosphate; 5,6,7,8-Tetrahydromonapterin; 7,8-Dihydromonapterin; 7,8-Dihydroxanthopterin; 7,8-Dihydromonapterin 3'-triphosphate; 4-(beta-D-Ribofuranosyl)phenol 5'-phosphate; (8S)-3',8-Cyclo-7,8-dihydroguanosine 5'-triphosphate; Cytidylyl molybdenum cofactor; Thio-molybdenum cofactor; 6-(1'-Hydroxy-2'-oxopropyl)-tetrahydropterin

This pathway is Folate biosynthesis - Streptomyces noursei ATCC 11455.
KEGG pathway snr00790
Class: Metabolism > Metabolism of cofactors and vitamins

[Modules complete in this genome]
  Tetrahydrofolate biosynthesis, GTP => THF (M00126)

[Related pathways]
  Purine metabolism; Benzoate degradation; Phenylalanine, tyrosine and tryptophan biosynthesis; One carbon pool by folate; Methane metabolism
